One subsystem of AGORA2 Staphylococcus aureus subsp aureus ECT R 2, a genome-scale metabolic model of Staphylococcus aureus subsp aureus ECT R 2, version 2.01: 179 reactions and 139 genes (part 2 of 2).

85. Glycyl-L-phenylalanine transport via ABC system
   ATP [cytosol] + Glycylphenylalanine [extracellular space] + Water [cytosol] → ADP [cytosol] + Glycylphenylalanine [cytosol] + proton [cytosol] + hydrogenphosphate [cytosol]
   Genes: (ECTR2_RS04490 or ECTR2_RS04470) or (ECTR2_RS04500 or ECTR2_RS04460) or (ECTR2_RS04465 or ECTR2_RS04485) or ECTR2_RS12400 or (ECTR2_RS04480 or ECTR2_RS04475 or ECTR2_RS01045)

86. Glycyl-L-proline transport via ABC system
   ATP [cytosol] + Glycylproline [extracellular space] + Water [cytosol] → ADP [cytosol] + Glycylproline [cytosol] + proton [cytosol] + hydrogenphosphate [cytosol]
   Genes: (ECTR2_RS04470 or ECTR2_RS04490) or (ECTR2_RS04460 or ECTR2_RS04500) or (ECTR2_RS04485 or ECTR2_RS04465) or ECTR2_RS12400 or (ECTR2_RS01045 or ECTR2_RS04475 or ECTR2_RS04480)

87. Glycyl-L-tyrosine transport via ABC system
   ATP [cytosol] + Glycyl-L-tyrosine [extracellular space] + Water [cytosol] → ADP [cytosol] + Glycyl-L-tyrosine [cytosol] + proton [cytosol] + hydrogenphosphate [cytosol]
   Genes: (ECTR2_RS04490 or ECTR2_RS04470) or (ECTR2_RS04500 or ECTR2_RS04460) or (ECTR2_RS04485 or ECTR2_RS04465) or ECTR2_RS12400 or (ECTR2_RS04475 or ECTR2_RS04480 or ECTR2_RS01045)

88. Glycine Reversible Transport via Proton Symport
   Glycine [extracellular space] + proton [extracellular space] ⇌ Glycine [cytosol] + proton [cytosol]
   Genes: 889933.4.1515_7.peg or 889933.4.2221_7.peg

89. H2O Transport via Diffusion
   Water [extracellular space] ⇌ Water [cytosol]

90. h2s transport (diffusion)
   Hydrogen sulfide [extracellular space] ⇌ Hydrogen sulfide [cytosol]

91. Heme transport via ABC system, EC 3.6.3.41
   ATP [cytosol] + Water [cytosol] + Protoheme [extracellular space] → ADP [cytosol] + proton [cytosol] + Protoheme [cytosol] + hydrogenphosphate [cytosol]
   Genes: ECTR2_RS10840 and (ECTR2_RS10850 or ECTR2_RS04715 or ECTR2_RS00385) and ECTR2_RS10845

92. Mercury (Hg+2) ABC transporter
   ATP [cytosol] + Water [cytosol] + Hg2+ [cytosol] → ADP [cytosol] + proton [cytosol] + Hg2+ [extracellular space] + hydrogenphosphate [cytosol]
   Genes: ECTR2_RS12875

93. Transport of L-Histidine by Y+ Transporter
   L-histidine [cytosol] ⇌ L-histidine [extracellular space]
   Genes: 889933.4.2100_16.peg

94. L-isoleucine reversible transport via proton symport
   proton [extracellular space] + L-isoleucine [extracellular space] ⇌ proton [cytosol] + L-isoleucine [cytosol]
   Genes: ECTR2_RS06700 or ECTR2_RS01405 or ECTR2_RS00780

95. Inosine Transport in via Proton Symport, Reversible
   proton [extracellular space] + Inosine [extracellular space] ⇌ proton [cytosol] + Inosine [cytosol]
   Genes: ECTR2_RS02515

96. Lactose transport via PEP:Pyr PTS, EC 2.8.3.1
   Lactose [extracellular space] + Phosphoenolpyruvate [cytosol] → Lactose 6-phosphate [cytosol] + Pyruvate [cytosol]
   Genes: ECTR2_RS10920 or ECTR2_RS10925 or ECTR2_RS10920

97. L-leucine reversible transport via proton symport
   proton [extracellular space] + L-leucine [extracellular space] ⇌ proton [cytosol] + L-leucine [cytosol]
   Genes: ECTR2_RS06700 or ECTR2_RS01405 or ECTR2_RS00780

98. L-lysine transport out via proton antiport (cytoplasm to extracellular)
   proton [extracellular space] + L-lysine [cytosol] → proton [cytosol] + L-lysine [extracellular space]
   Genes: ECTR2_RS03990

99. L-Lactate Reversible Transport via Proton Symport
   proton [extracellular space] + L-lactate [extracellular space] ⇌ proton [cytosol] + L-lactate [cytosol]
   Genes: ECTR2_RS00360 or ECTR2_RS11830

100. na1[c]/malate symporter
   L-malate [extracellular space] + Sodium [extracellular space] ⇌ L-malate [cytosol] + Sodium [cytosol]
   Genes: ECTR2_RS13630

101. L-malate reversible transport via proton symport
   proton [extracellular space] + L-malate [extracellular space] ⇌ proton [cytosol] + L-malate [cytosol]
   Genes: ECTR2_RS13630

102. maltohexaose transport via ABC system
   ATP [cytosol] + Water [cytosol] + Maltohexaose [extracellular space] → ADP [cytosol] + proton [cytosol] + Maltohexaose [cytosol] + hydrogenphosphate [cytosol]
   Genes: ECTR2_RS00930 or ECTR2_RS00935 or ECTR2_RS00920 or ECTR2_RS00925

103. Maltotriose transport via ABC system, EC 3.6.3
   ATP [cytosol] + Water [cytosol] + maltotriose [extracellular space] → ADP [cytosol] + proton [cytosol] + maltotriose [cytosol] + hydrogenphosphate [cytosol]
   Genes: ECTR2_RS00925 and ECTR2_RS00930 and ECTR2_RS00920 and ECTR2_RS00935

104. maltose transport via ABC system, EC 3.6.3.19
   ATP [cytosol] + Water [cytosol] + Maltose [extracellular space] → ADP [cytosol] + proton [cytosol] + Maltose [cytosol] + hydrogenphosphate [cytosol]
   Genes: ECTR2_RS00920 or ECTR2_RS00920 or (ECTR2_RS00935 and ECTR2_RS00925 and ECTR2_RS00930)

105. maltose transport via PEP:Pyr PTS
   Maltose [extracellular space] + Phosphoenolpyruvate [cytosol] → Maltose 6-phosphate [cytosol] + Pyruvate [cytosol]
   Genes: ECTR2_RS01080 and unknown gene and ECTR2_RS01080 and ECTR2_RS04955

106. Mannose-6-phosphate transport via phosphate antiport
   D-Mannose 6-phosphate [extracellular space] + 2 hydrogenphosphate [cytosol] → D-Mannose 6-phosphate [cytosol] + 2 hydrogenphosphate [extracellular space]
   Genes: ECTR2_RS00960

107. mannose transport via ABC transporter
   ATP [cytosol] + Water [cytosol] + D-Mannose [extracellular space] → ADP [cytosol] + proton [cytosol] + D-Mannose [cytosol] + hydrogenphosphate [cytosol]

108. D-mannose transport via PEP:Pyr PTS
   D-Mannose [extracellular space] + Phosphoenolpyruvate [cytosol] → D-Mannose 6-phosphate [cytosol] + Pyruvate [cytosol]
   Genes: ECTR2_RS13365 and unknown gene and ECTR2_RS04955 and ECTR2_RS13365 and ECTR2_RS13365

109. L-methionyl-L-alanine transport via ABC system
   ATP [cytosol] + Water [cytosol] + L-methionyl-L-alanine [extracellular space] → ADP [cytosol] + proton [cytosol] + L-methionyl-L-alanine [cytosol] + hydrogenphosphate [cytosol]
   Genes: (ECTR2_RS04490 or ECTR2_RS04470) or (ECTR2_RS04500 or ECTR2_RS04460) or (ECTR2_RS04485 or ECTR2_RS04465) or ECTR2_RS12400 or (ECTR2_RS04475 or ECTR2_RS04480 or ECTR2_RS01045)

110. D-methionine transport via ABC system
   ATP [cytosol] + Water [cytosol] + D-Methionine [extracellular space] → ADP [cytosol] + proton [cytosol] + D-Methionine [cytosol] + hydrogenphosphate [cytosol]
   Genes: (ECTR2_RS04060 or ECTR2_RS02095) and unknown gene and (ECTR2_RS04065 or ECTR2_RS02100)

111. L-methionine S-oxide transport via ABC system
   ATP [cytosol] + Water [cytosol] + L-Methionine Sulfoxide [extracellular space] → ADP [cytosol] + proton [cytosol] + L-Methionine Sulfoxide [cytosol] + hydrogenphosphate [cytosol]
   Genes: (ECTR2_RS02100 or ECTR2_RS04065) and (ECTR2_RS02095 or ECTR2_RS04060) and unknown gene

112. L-methionine R-oxide transport via ABC system
   ATP [cytosol] + Water [cytosol] + L-methionine-R-sulfoxide [extracellular space] → ADP [cytosol] + proton [cytosol] + L-methionine-R-sulfoxide [cytosol] + hydrogenphosphate [cytosol]
   Genes: (ECTR2_RS04065 or ECTR2_RS02100) and unknown gene and (ECTR2_RS02095 or ECTR2_RS04060)

113. L-methionine transport via ABC system
   ATP [cytosol] + Water [cytosol] + L-methionine [extracellular space] → ADP [cytosol] + proton [cytosol] + L-methionine [cytosol] + hydrogenphosphate [cytosol]
   Genes: 889933.4.2461_28.peg or 889933.4.2463_26.peg or 889933.4.393_23.peg or 889933.4.744_23.peg or 889933.4.745_24.peg

114. L-methionine reversible transport via proton symport
   proton [extracellular space] + L-methionine [extracellular space] ⇌ proton [cytosol] + L-methionine [cytosol]
   Genes: 889933.4.2110.peg

115. Menaquinone Secretion/ Uptake (Menaquinone 8)
   Menaquinone 8 [cytosol] ⇌ Menaquinone 8 [extracellular space]

116. mannitol transport via PEP:Pyr PTS
   D-Mannitol [extracellular space] + Phosphoenolpyruvate [cytosol] → D-Mannitol 1-phosphate [cytosol] + Pyruvate [cytosol]
   Genes: ECTR2_RS10700 and ECTR2_RS10710 and ECTR2_RS10700 and unknown gene and ECTR2_RS04955

117. manganese transport via ABC system, EC 3.6.3.35
   ATP [cytosol] + Water [cytosol] + Mn2+ [extracellular space] → ADP [cytosol] + proton [cytosol] + Mn2+ [cytosol] + hydrogenphosphate [cytosol]
   Genes: ECTR2_RS03080 and unknown gene and ECTR2_RS03070 and ECTR2_RS03075

118. manganese transport in via proton symport
   proton [extracellular space] + Mn2+ [extracellular space] → proton [cytosol] + Mn2+ [cytosol]
   Genes: ECTR2_RS05065

119. Menaquinone 7 secretion
   Menaquinone 7 [cytosol] → Menaquinone 7 [extracellular space]

120. Nicotinic acid transport by proton symport reversible
   proton [cytosol] + Nicotinate [cytosol] ⇌ proton [extracellular space] + Nicotinate [extracellular space]

121. sodium transport out via proton antiport
   proton [extracellular space] + Sodium [cytosol] → proton [cytosol] + Sodium [extracellular space]
   Genes: (ECTR2_RS04570 or ECTR2_RS12235 or ECTR2_RS03060) or ((ECTR2_RS03060 or ECTR2_RS12235 or ECTR2_RS04570) and ECTR2_RS11485)

122. Nicotinamide transport by proton symport reversible
   proton [cytosol] + Nicotinamide [cytosol] ⇌ proton [extracellular space] + Nicotinamide [extracellular space]

123. Transport of Ammonium ion, EC 3.2.1.18
   Ammonium [extracellular space] ⇌ Ammonium [cytosol]

124. nickel transport via ABC system, EC 3.6.3.24
   ATP [cytosol] + Water [cytosol] + nickel [extracellular space] → ADP [cytosol] + proton [cytosol] + nickel [cytosol] + hydrogenphosphate [cytosol]
   Genes: ECTR2_RS13645

125. nitrate transport in via proton symport
   proton [extracellular space] + Nitrate [extracellular space] → proton [cytosol] + Nitrate [cytosol]
   Genes: ECTR2_RS11940

126. nitrate transport in via nitrite antiport
   Nitrite [cytosol] + Nitrate [extracellular space] → Nitrite [extracellular space] + Nitrate [cytosol]
   Genes: 889933.4.2172_15.peg

127. O2 transport in via diffusion
   O2 [extracellular space] → O2 [cytosol]

128. Lead (Pb+2) ABC transporter
   ATP [cytosol] + Water [cytosol] + Lead [cytosol] → ADP [cytosol] + proton [cytosol] + Lead [extracellular space] + hydrogenphosphate [cytosol]
   Genes: ECTR2_RS12875

129. pimelate transport via diffusion, reversible
   Pimelate [extracellular space] ⇌ Pimelate [cytosol]

130. phosphate transport via ABC system, EC 3.6.3.27
   ATP [cytosol] + Water [cytosol] + hydrogenphosphate [extracellular space] → ADP [cytosol] + proton [cytosol] + 2 hydrogenphosphate [cytosol]
   Genes: ECTR2_RS06590 and ECTR2_RS06585 and ECTR2_RS06595 and ECTR2_RS06600

131. PIt6b irreversible
   proton [extracellular space] + hydrogenphosphate [extracellular space] → proton [cytosol] + hydrogenphosphate [cytosol]
   Genes: ECTR2_RS03240

132. PIt7ir
   3 Sodium [extracellular space] + hydrogenphosphate [extracellular space] → 3 Sodium [cytosol] + hydrogenphosphate [cytosol]
   Genes: ECTR2_RS00335

133. Pantothenate sodium symporter
   Sodium [extracellular space] + (R)-Pantothenate [extracellular space] → Sodium [cytosol] + (R)-Pantothenate [cytosol]
   Genes: 889933.4.1715_1.peg

134. Diphosphate export via proton symport
   proton [cytosol] + Diphosphate [cytosol] → proton [extracellular space] + Diphosphate [extracellular space]
   Genes: ECTR2_RS03240

135. Transport of Proline via Pat4
   L-proline [extracellular space] ⇌ L-proline [cytosol]
   Genes: ECTR2_RS02780

136. L proline transport in via proton symport
   proton [extracellular space] + L-proline [extracellular space] → proton [cytosol] + L-proline [cytosol]
   Genes: ECTR2_RS02780

137. Na+/Proline-L Symporter
   Sodium [extracellular space] + L-proline [extracellular space] → Sodium [cytosol] + L-proline [cytosol]
   Genes: ECTR2_RS09455

138. Putrescine-ABC transport, EC 3.6.3.31
   ATP [cytosol] + Water [cytosol] + Putrescine [extracellular space] → ADP [cytosol] + proton [cytosol] + hydrogenphosphate [cytosol] + Putrescine [cytosol]
   Genes: ECTR2_RS05035 and unknown gene and ECTR2_RS05040 and ECTR2_RS05050 and unknown gene and ECTR2_RS05045 and unknown gene

139. riboflavin transport in via proton symport reversible
   proton [extracellular space] + Riboflavin [extracellular space] ⇌ proton [cytosol] + Riboflavin [cytosol]
   Genes: ECTR2_RS07115

140. salicin transport via PEP:Pyr PTS
   Phosphoenolpyruvate [cytosol] + Salicin [extracellular space] → Pyruvate [cytosol] + Salicin 6-phosphate [cytosol]
   Genes: unknown genes and ECTR2_RS04955 and unknown gene

141. D sorbitol transport via PEPPyr PTS
   Phosphoenolpyruvate [cytosol] + D-glucitol [extracellular space] → Pyruvate [cytosol] + D-Sorbitol 6-phosphate [cytosol]
   Genes: unknown genes and ECTR2_RS04955 and unknown gene

142. L-serine reversible transport via proton symport
   proton [extracellular space] + L-serine [extracellular space] ⇌ proton [cytosol] + L-serine [cytosol]
   Genes: ECTR2_RS12230 or ECTR2_RS08165

143. Siroheme transport via ABC system
   ATP [cytosol] + Water [cytosol] + Siroheme [extracellular space] → ADP [cytosol] + proton [cytosol] + hydrogenphosphate [cytosol] + Siroheme [cytosol]

144. sulfate transport in via proton symport
   proton [extracellular space] + sulfate [extracellular space] ⇌ proton [cytosol] + sulfate [cytosol]

145. spermidine transport via ABC system, EC 3.6.3.31
   ATP [cytosol] + Water [cytosol] + Spermidine [extracellular space] → ADP [cytosol] + proton [cytosol] + hydrogenphosphate [cytosol] + Spermidine [cytosol]
   Genes: ECTR2_RS05035 and unknown gene and ECTR2_RS05040 and ECTR2_RS05050 and ECTR2_RS05045 and unknown genes

146. succinate transport via proton symport
   proton [extracellular space] + Succinate [extracellular space] ⇌ proton [cytosol] + Succinate [cytosol]

147. sucrose transport via PEP:Pyr PTS, EC 2.7.1.69
   Phosphoenolpyruvate [cytosol] + Sucrose [extracellular space] → Pyruvate [cytosol] + Sucrose 6-phosphate [cytosol]
   Genes: ECTR2_RS11895 and ECTR2_RS11895 and ECTR2_RS04955 and unknown gene

148. Thymidine Transport in via Proton Symport Reversible
   proton [extracellular space] + Thymidine [extracellular space] ⇌ proton [cytosol] + Thymidine [cytosol]
   Genes: ECTR2_RS02515

149. Thymidine Transport in via Sodium Symport
   Sodium [extracellular space] + Thymidine [extracellular space] → Sodium [cytosol] + Thymidine [cytosol]
   Genes: ECTR2_RS01445

150. thiamine transport via ABC system
   ATP [cytosol] + Water [cytosol] + Thiamin [extracellular space] → ADP [cytosol] + proton [cytosol] + hydrogenphosphate [cytosol] + Thiamin [cytosol]

151. Thiamine Transprot (Passive - Red Blood Cell)
   Thiamin [extracellular space] ⇌ Thiamin [cytosol]

152. Trimethylamine N-oxide transport via proton symport, reversible
   proton [extracellular space] + Trimethylamine N-oxide [extracellular space] ⇌ proton [cytosol] + Trimethylamine N-oxide [cytosol]

153. Trimethylamine transport via proton symport, reversible
   proton [extracellular space] + trimethylamine [extracellular space] ⇌ proton [cytosol] + trimethylamine [cytosol]

154. trehalose transport via PEP:Pyr PTS, EC 2.7.1.69
   Phosphoenolpyruvate [cytosol] + Trehalose [extracellular space] → Pyruvate [cytosol] + alpha,alpha-Trehalose 6-phosphate [cytosol]
   Genes: ECTR2_RS02155 and unknown gene and ECTR2_RS04955 and ECTR2_RS02155

155. uracil transport in via proton symport
   proton [extracellular space] + uracil [extracellular space] → proton [cytosol] + uracil [cytosol]
   Genes: ECTR2_RS05580

156. Urea Transport via Facilitate Diffusion
   Urea [extracellular space] ⇌ Urea [cytosol]
   Genes: ECTR2_RS11410

157. Uridine Transport in via Proton Symport Reversible
   proton [extracellular space] + Uridine [extracellular space] ⇌ proton [cytosol] + Uridine [cytosol]
   Genes: ECTR2_RS02515

158. Uridine Transport in via Sodium Symport
   Sodium [extracellular space] + Uridine [extracellular space] → Sodium [cytosol] + Uridine [cytosol]
   Genes: ECTR2_RS01445

159. L-valine reversible transport via proton symport
   proton [extracellular space] + L-valine [extracellular space] ⇌ proton [cytosol] + L-valine [cytosol]
   Genes: ECTR2_RS01405 or ECTR2_RS06700 or ECTR2_RS00780

160. xanthine transport in via proton symport
   proton [extracellular space] + Xanthine [extracellular space] → proton [cytosol] + Xanthine [cytosol]
   Genes: 889933.4.346.peg

161. zinc transport via ABC system, EC 3.6.3.5
   ATP [cytosol] + Water [cytosol] + Zinc [extracellular space] → ADP [cytosol] + proton [cytosol] + hydrogenphosphate [cytosol] + Zinc [cytosol]
   Genes: ECTR2_RS07475 and unknown gene and ECTR2_RS07470

162. Major Facilitator (Mfs) Tcdb:2.A.18.6.3
   L-glutamate [extracellular space] + Sodium [extracellular space] → L-glutamate [cytosol] + Sodium [cytosol]
   Genes: ECTR2_RS11715

163. Free Diffusion
   formaldehyde [extracellular space] ⇌ formaldehyde [cytosol]

164. Y+Lat2 Utilized Transport
   L-arginine [extracellular space] + Ornithine [cytosol] ⇌ L-arginine [cytosol] + Ornithine [extracellular space]
   Genes: 889933.4.1004.peg or 889933.4.2412.peg

165. Major Facilitator(MFS) TCDB:2.A.1.14.6
   Chloride [extracellular space] ⇌ Chloride [cytosol]

166. Adenosylcobalamin transport via ABC system
   Adenosylcobalamin [extracellular space] + ATP [cytosol] + Water [cytosol] → Adenosylcobalamin [cytosol] + ADP [cytosol] + proton [cytosol] + hydrogenphosphate [cytosol]
   Genes: 889933.4.1963_55.peg or 889933.4.542_55.peg

167. Release of B12 by SIMPle Diffusion
   Adenosylcobalamin [cytosol] → Adenosylcobalamin [extracellular space]

168. Cob(1)alamin transport via ABC system, EC 3.6.3.33
   ATP [cytosol] + Cob(I)alamin [extracellular space] + Water [cytosol] → ADP [cytosol] + Cob(I)alamin [cytosol] + proton [cytosol] + hydrogenphosphate [cytosol]

169. Cobalamin secretion
   Cob(I)alamin [cytosol] → Cob(I)alamin [extracellular space]

170. Copper transport via ABC system, EC 3.6.3.4
   ATP [cytosol] + Cu2+ [extracellular space] + Water [cytosol] → ADP [cytosol] + Cu2+ [cytosol] + proton [cytosol] + hydrogenphosphate [cytosol]
   Genes: ECTR2_RS12875

171. Copper export via ATPase, EC 3.6.3, 3.6.3.4
   ATP [cytosol] + Cu2+ [cytosol] + Water [cytosol] → ADP [cytosol] + Cu2+ [extracellular space] + proton [cytosol] + hydrogenphosphate [cytosol]
   Genes: ECTR2_RS12875

172. H+/K+ Gastric/Non-Gastric P-ATPase And ABC ATPase, EC 3.6.3.10, 3.6.3.12
   ATP [cytosol] + Water [cytosol] + potassium [extracellular space] → ADP [cytosol] + proton [extracellular space] + potassium [cytosol] + hydrogenphosphate [cytosol]
   Genes: ECTR2_RS10300 or ECTR2_RS10305 or ECTR2_RS10295

173. potassium transport via uniport reversible (facilitated diffusion)
   potassium [extracellular space] ⇌ potassium [cytosol]

174. potassium proton antiporter irreversible
   proton [extracellular space] + potassium [cytosol] → proton [cytosol] + potassium [extracellular space]
   Genes: ECTR2_RS04975

175. ammonium transport out via K+ antiport
   potassium [cytosol] + Ammonium [extracellular space] → potassium [extracellular space] + Ammonium [cytosol]
   Genes: ECTR2_RS10095

176. magnesium transport via ABC system, EC 3.6.3.2
   ATP [cytosol] + Water [cytosol] + magnesium [extracellular space] → ADP [cytosol] + proton [cytosol] + magnesium [cytosol] + hydrogenphosphate [cytosol]

177. magnesium transport in/out via permease (no H+)
   magnesium [cytosol] ⇌ magnesium [extracellular space]
   Genes: ECTR2_RS11890 or ECTR2_RS11725

178. D-ribose transport out via ABC system
   ATP [cytosol] + Water [cytosol] + D-ribose [cytosol] → ADP [cytosol] + proton [cytosol] + hydrogenphosphate [cytosol] + D-ribose [extracellular space]
   Genes: ECTR2_RS01225 and unknown genes

179. D-ribose transport via ABC system, EC 3.6.3.17
   ATP [cytosol] + Water [cytosol] + D-ribose [extracellular space] → ADP [cytosol] + proton [cytosol] + hydrogenphosphate [cytosol] + D-ribose [cytosol]
   Genes: unknown genes and ECTR2_RS01225) or ECTR2_RS01230

Subsystem: Transport, extracellular